KBase model GCF_000014265.1: Lipopolysaccharide Biosynthesis / Recycling
Organism: Trichodesmium erythraeum IMS101
10 reactions and 2 genes.
The model file names no subsystems; reactions are grouped by the subsystem or pathway that their identifiers have in BiGG, VMH, KEGG or MetaCyc, so a group may be only a fragment of its pathway.

1. LPS heptose kinase I (LPS core synthesis)
   ATP + heptosyl-heptosyl-kdo2-lipidA -> ADP + 4 H+ + phospho-heptosyl-heptosyl-kdo2-lipidA  (cytosol)

2. heptosyltransferase III (LPS core synthesis)
   ADP-L-glycero-D-manno-heptose + phospho-heptosyl-heptosyl-kdo2-lipidA -> ADP + heptosyl-phospho-heptosyl-heptosyl-kdo2-lipidA  (cytosol)

3. LPS heptose kinase II (LPS core synthesis)
   ATP + heptosyl-phospho-heptosyl-heptosyl-kdo2-lipidA -> ADP + H+ + phospho-heptosyl-phospho-heptosyl-heptosyl-kdo2-lipidA  (cytosol)

4. 3-deoxy-D-manno-octulosonic acid transferase III (LPS core biosynthesis)
   CMP-KDO + phospho-heptosyl-phospho-heptosyl-heptosyl-kdo2-lipidA -> CMP + H+ + kdo-phospho-heptosyl-phospho-heptosyl-heptosyl-kdo2-lipidA  (cytosol)

5. rhamnosyltransferase I (LPS core biosynthesis)
   4 H+ + dTDP-rhamnose + kdo-phospho-heptosyl-phospho-heptosyl-heptosyl-kdo2-lipidA -> dTDP + inner core oligosaccharide lipid A  (cytosol)

6. glucosyltransferase I (LPS core synthesis)
   UDP-glucose + inner core oligosaccharide lipid A -> UDP + 4 H+ + glucosyl-inner core oligosaccharide lipid A  (cytosol)

7. galactosyltransferase I (LPS core synthesis)
   UDP-glucose + glucosyl-inner core oligosaccharide lipid A -> UDP + galactosyl-glucosyl-inner core oligosaccharide lipid A  (cytosol)

8. glucosyltransferase II (LPS core synthesis)
   UDP-glucose + galactosyl-glucosyl-inner core oligosaccharide lipid A -> UDP + glucosyl-galactosyl-glucosyl-inner core oligosaccharide lipid A  (cytosol)

9. glucosyltransferase III (LPS core synthesis)
   UDP-glucose + glucosyl-galactosyl-glucosyl-inner core oligosaccharide lipid A -> UDP + glucosyl-glucosyl-galactosyl-glucosyl-inner core oligosaccharide lipid A  (cytosol)

10. heptosyltransferase IV (LPS core synthesis)
   ADP-L-glycero-D-manno-heptose + glucosyl-glucosyl-galactosyl-glucosyl-inner core oligosaccharide lipid A <-> ADP + core oligosaccharide lipid A  (cytosol)
   Genes: TERY_RS08110 and TERY_RS18345